AGORA 1.03 Prevotella enoeca JCM 12259: Pyrimidine synthesis
Organism: Prevotella enoeca JCM 12259
14 reactions and 23 genes.

reaction | equation | compartment | EC | gene rule | PMID
CBPS: Carbamoyl-Phosphate Synthase (Glutamine-Hydrolysing) | 2 ATP + L-glutamine + Water + Bicarbonate => 2 ADP + Carbamoyl phosphate + L-glutamate(1-) + 2 proton + hydrogenphosphate | cytosol | 6.3.5.5 | g.242258.CDS.1696 | -
ASPCT: aspartate carbamoyltransferase | L-aspartate(1-) + Carbamoyl phosphate => N-Carbamoyl-L-aspartate + proton + hydrogenphosphate | cytosol | 2.1.3.2 | (g.242258.CDS.2374 or g.242258.CDS.2838) or g.242258.CDS.2467 | -
DHORTS: Dihydroorotase | (S)-dihydroorotate + Water <=> N-Carbamoyl-L-aspartate + proton | cytosol | 3.5.2.3 | g.242258.CDS.2757 or (g.242258.CDS.1159 or g.242258.CDS.1699) | -
CTPS2: CTP Synthase (Glutamine) | ATP + L-glutamine + Water + UTP => ADP + CTP + L-glutamate(1-) + 2 proton + hydrogenphosphate | cytosol | 6.3.4.2 | g.242258.CDS.1696 | -
DHORD2: dihydoorotic acid dehydrogenase (quinone8) | (S)-dihydroorotate + Ubiquinone-8 => Orotate + Ubiquinol-8 | cytosol | - | g.242258.CDS.2502 and (g.242258.CDS.2360 or g.242258.CDS.2087) | -
OROTPT: Orotidine-5-phosphate pyrophosphate phosphoribosyltransferase | Orotate + 5-Phospho-alpha-D-ribose 1-diphosphate => Orotidine 5-phosphate + Diphosphate | cytosol | - | g.242258.CDS.29 or (g.242258.CDS.1788 or g.242258.CDS.1904) | -
OMPDC: Orotidine-5-Phosphate Decarboxylase | proton + Orotidine 5-phosphate => carbon dioxide + UMP | cytosol | 4.1.1.23 | g.242258.CDS.1583 | -
DHORD5: dihydroorotic acid (menaquinone-8) | (S)-dihydroorotate + Menaquinone 8 => Menaquinol 8 + Orotate | cytosol | - | (g.242258.CDS.2360 or g.242258.CDS.2087) and g.242258.CDS.2502 | -
TMDK2: thymidine kinase GTPThymidine | GTP + Thymidine => dTMP + GDP + proton | cytosol | - | - | -
URIK1: Uridine Kinase (ATP:Uridine) | ATP + Uridine => ADP + proton + UMP | cytosol | 2.7.1.213, 2.7.1.48 | g.242258.CDS.1073 or g.242258.CDS.726 | -
URIK2: uridine kinase (GTP:Uridine) | GTP + Uridine => GDP + proton + UMP | cytosol | 2.7.1.48 | g.242258.CDS.1073 or g.242258.CDS.726 | -
URIK3: Urik3 | ITP(3-) + Uridine => proton + IDP(3-) + UMP | cytosol | 2.7.1.48 | g.242258.CDS.1073 or g.242258.CDS.726 | -
URIK9: uridine kinase (dTTP:Uridine) | dTTP + Uridine => dTDP + proton + UMP | cytosol | - | - | -
YUMPS: yUMP synthetase | alpha-D-Ribose 5-phosphate + uracil <=> Water + Pseudouridine 5-phosphate | cytosol | - | ((g.242258.CDS.1753 or g.242258.CDS.1195) and g.242258.CDS.883) or ((g.242258.CDS.275 or g.242258.CDS.149) and g.242258.CDS.798 and unknown genes and g.242258.CDS.1911 and unknown gene) | -